Pathway: Metabolic pathways - Leptospira interrogans serovar Lai 56601 (part 5 of 6)
KEGG pathway lil01100
Organism: Leptospira interrogans serovar Lai 56601 (Prokaryotes > Bacteria > Spirochaetota > Leptospira)
Derived from the reference map by orthology, which does not show that the pathway is active here.

[Further reactions]
* 1-Acyl-sn-glycerol 3-phosphate <=> Phosphatidate. Phosphatidate + CoA <=> 1-Acyl-sn-glycerol 3-phosphate + Acyl-CoA (R02241, EC 2.3.1.51). Catalysed by 1-acyl-sn-glycerol-3-phosphate acyltransferase: plsC (LA_2955).
* 2,5-Dioxopentanoate <=> 2-Oxoglutarate. 2,5-Dioxopentanoate + NADP+ + H2O <=> 2-Oxoglutarate + NADPH + H+ (R00264, EC 1.2.1.3). Catalysed by aldehyde dehydrogenase (NAD+): putA.
* (S)-1-Pyrroline-5-carboxylate <=> L-Proline. L-Proline + NAD+ <=> (S)-1-Pyrroline-5-carboxylate + NADH + H+ (R01248, EC 1.5.1.2). Catalysed by pyrroline-5-carboxylate reductase: proC.
* Sedoheptulose 7-phosphate <=> D-glycero-alpha-D-manno-Heptose 7-phosphate (R09769, EC 5.3.1.28). Catalysed by D-sedoheptulose 7-phosphate isomerase: gmhA.
* Prephenate <=> Phenylpyruvate. Prephenate <=> Phenylpyruvate + H2O + CO2 (R01373, EC 4.2.1.51). Catalysed by chorismate mutase / prephenate dehydratase: pheA.
* Phenylpyruvate <=> L-Phenylalanine. L-Phenylalanine + 2-Oxoglutarate <=> Phenylpyruvate + L-Glutamate (R00694, EC 2.6.1.1, 2.6.1.9). Catalysed by aspartate aminotransferase: LA_2130; histidinol-phosphate aminotransferase: hisC.
* L-Arogenate <=> L-Phenylalanine. L-Arogenate <=> L-Phenylalanine + H2O + CO2 (R00691, EC 4.2.1.51). Catalysed by chorismate mutase / prephenate dehydratase: pheA.
* D-Glucose 1-phosphate <=> D-Glucose 6-phosphate (R08639, EC 5.4.2.2). Catalysed by phosphoglucomutase: manB.
* GDP-4-dehydro-6-deoxy-D-mannose <=> GDP-L-fucose. GDP-L-fucose + NADP+ <=> GDP-4-dehydro-6-deoxy-D-mannose + NADPH + H+ (R05692, EC 1.1.1.271). Catalysed by GDP-L-fucose synthase: wcaG (LA_1577).
* Hexadecanoic acid <=> Palmitoyl-CoA. ATP + Hexadecanoic acid + CoA <=> AMP + Palmitoyl-CoA + Diphosphate (R01280, EC 6.2.1.3). Catalysed by long-chain-fatty-acid---CoA ligase: faa1 (LA_0106), faa1 (LA_2177), faa1 (LA_2309), faa1 (LB_093).
* Ubiquinone + NADH + H+ => Ubiquinol + NAD+. Ubiquinone + NADH + H+ + 4 H+ <=> Ubiquinol + NAD+ + 4 H+ (R11945, EC 7.1.1.2). Catalysed by NADH-quinone oxidoreductase subunit A: nuoA (LA_0895); NADH-quinone oxidoreductase subunit B: nuoB (LA_0894); NADH-quinone oxidoreductase subunit C: nuoC (LA_0893); NADH-quinone oxidoreductase subunit D: nuoD (LA_0892); NADH-quinone oxidoreductase subunit E: nuoE (LA_0891); NADH-quinone oxidoreductase subunit F: nuoF (LA_0890); NADH-quinone oxidoreductase subunit G: nuoG (LA_0160); NADH-quinone oxidoreductase subunit H: nuoH (LA_0889); NADH-quinone oxidoreductase subunit I: nuoI (LA_0161); NADH-quinone oxidoreductase subunit J: nuoJ (LA_0888); NADH-quinone oxidoreductase subunit K: nuoK (LA_0887); NADH-quinone oxidoreductase subunit L: nuoL (LA_0886); NADH-quinone oxidoreductase subunit M: nuoM (LA_0885); NADH-quinone oxidoreductase subunit N: nuoN (LA_0884).
* D-Ribose 5-phosphate <=> 5-Phospho-alpha-D-ribose 1-diphosphate. ATP + D-Ribose 5-phosphate <=> AMP + 5-Phospho-alpha-D-ribose 1-diphosphate (R01049, EC 2.7.6.1). Catalysed by ribose-phosphate pyrophosphokinase: prsA (LA_3822).
* 2-Oxoadipate <=> Glutaryl-CoA. 2-Oxoadipate + CoA + NAD+ <=> Glutaryl-CoA + CO2 + NADH + H+ (R01933, EC 1.2.1.-). Catalysed by dihydrolipoyl dehydrogenase: lpd; 2-oxoglutarate dehydrogenase E2 component (dihydrolipoamide succinyltransferase): aceF.
* Malonyl-[acyl-carrier protein] + Hexadecanoyl-[acp] <=> 3-Oxostearoyl-[acp]. Hexadecanoyl-[acp] + Malonyl-[acyl-carrier protein] <=> 3-Oxostearoyl-[acp] + Acyl-carrier protein + CO2 (R07762, EC 2.3.1.179). Catalysed by 3-oxoacyl-[acyl-carrier-protein] synthase II: fabB.
* 3-Oxostearoyl-[acp] <=> (3R)-3-Hydroxyoctadecanoyl-[acyl-carrier protein]. 3-Oxostearoyl-[acp] + NADPH + H+ <=> (3R)-3-Hydroxyoctadecanoyl-[acyl-carrier protein] + NADP+ (R07763, EC 1.1.1.100). Catalysed by 3-oxoacyl-[acyl-carrier protein] reductase: fabG, LB_121.
* Octanoic acid <=> [Lipoyl-carrier protein E2]-N6-octanoyl-L-lysine. ATP + Octanoic acid + Lipoyl-carrier protein E2 <=> [Lipoyl-carrier protein E2]-N6-octanoyl-L-lysine + AMP + Diphosphate (R12429, EC 6.3.1.20). Catalysed by lipoate---protein ligase: lplA (LA_1410).
* Retinol <=> Retinal. Retinol + NAD+ <=> Retinal + NADH + H+ (R02124, EC 1.1.1.1). Catalysed by alcohol dehydrogenase: adhP (LA_0325), tdh (LA_2361), LA_2629; alcohol dehydrogenase, propanol-preferring: adhP (LA_3354).
* CoA <=> Acyl-carrier protein. CoA + Apo-[acyl-carrier protein] <=> Adenosine 3',5'-bisphosphate + Acyl-carrier protein (R01625, EC 2.7.8.7). Catalysed by holo-[acyl-carrier protein] synthase: acpS (LA_3302).
* Pantetheine 4'-phosphate <=> Dephospho-CoA. Dephospho-CoA + H2O <=> Pantetheine 4'-phosphate + AMP (R03036, EC 3.6.1.9). Catalysed by nucleoside triphosphate diphosphatase: mazG (LA_4063).
* Acetoacetyl-CoA <=> Acetoacetate. Succinyl-CoA + Acetoacetate <=> Succinate + Acetoacetyl-CoA (R00410, EC 2.8.3.5). Catalysed by 3-oxoacid CoA-transferase subunit A: LA_1424.
* Acetoacetyl-CoA <=> Acetoacetate. ATP + Acetoacetate + CoA <=> AMP + Diphosphate + Acetoacetyl-CoA (R01357, EC 6.2.1.16). Catalysed by acetoacetyl-CoA synthetase: acs (LA_1173).
* (R)-3-Hydroxybutanoyl-CoA <=> Poly-beta-hydroxybutyrate. n (R)-3-Hydroxybutanoyl-CoA <=> Poly-beta-hydroxybutyrate + n CoA (R04254, EC 2.3.1.304). Catalysed by poly[(R)-3-hydroxyalkanoate] polymerase subunit PhaC: LA_3672.
* Propanoyl-CoA <=> 2-Methylacetoacetyl-CoA. Propanoyl-CoA + Acetyl-CoA <=> CoA + 2-Methylacetoacetyl-CoA (R00927, EC 2.3.1.16). Catalysed by acetyl-CoA acyltransferase: LA_2689, LA_4114.
* L-Glutamate <=> L-Glutamine. L-Glutamine + H2O <=> L-Glutamate + Ammonia (R00256, EC 3.5.1.2, 6.3.5.5). Catalysed by carbamoyl-phosphate synthase large subunit: LA_0727; carbamoyl-phosphate synthase small subunit: carA; phosphoribosylformylglycinamidine synthase subunit PurQ / glutaminase: purL.
* 2-Oxoglutaramate <=> 2-Oxoglutarate. 2-Oxoglutaramate + H2O <=> 2-Oxoglutarate + Ammonia (R00269, EC 3.5.1.3). Catalysed by omega-amidase: LA_0224.
* L-Glutamate <=> D-Glutamate (R00260, EC 5.1.1.3). Catalysed by glutamate racemase: murI (LA_3051).
* 2-Oxoglutarate <=> L-Glutamate. 2 L-Glutamate + NADP+ <=> L-Glutamine + 2-Oxoglutarate + NADPH + H+ (R00114, EC 1.4.1.13). Catalysed by glutamate synthase (NADPH) large chain: LA_0956.
* 2-Hydroxy-3-oxopropanoate <=> 2-Dehydro-3-deoxy-D-glucarate. 2-Hydroxy-3-oxopropanoate + Pyruvate <=> 2-Dehydro-3-deoxy-D-glucarate (R03277, EC 4.1.2.20). Catalysed by 2-dehydro-3-deoxyglucarate aldolase: hpcH (LA_1624).
* (4R)-4-Hydroxy-2-oxoglutarate <=> L-erythro-4-Hydroxyglutamate. L-erythro-4-Hydroxyglutamate + 2-Oxoglutarate <=> (4R)-4-Hydroxy-2-oxoglutarate + L-Glutamate (R05052, EC 2.6.1.1). Catalysed by aspartate aminotransferase: LA_2130.
* Acetate <=> Acetyl adenylate. ATP + Acetate <=> Diphosphate + Acetyl adenylate (R00316, EC 6.2.1.1). Catalysed by acetyl-CoA synthetase: acs.
* Acetyl adenylate <=> Acetyl-CoA. Acetyl adenylate + CoA <=> AMP + Acetyl-CoA (R00236, EC 6.2.1.1). Catalysed by acetyl-CoA synthetase: acs.
* Acetaldehyde <=> Acetate. Acetaldehyde + NAD+ + H2O <=> Acetate + NADH + H+ (R00710, EC 1.2.1.3). Catalysed by aldehyde dehydrogenase (NAD+): putA.
* Acetyl phosphate <=> Acetate. Acetyl phosphate + H2O <=> Acetate + Orthophosphate (R00317, EC 3.6.1.7). Catalysed by acylphosphatase: acyP (LA_3975).
* Pyruvate <=> Acetyl-CoA. Pyruvate + CoA + NAD+ <=> Acetyl-CoA + CO2 + NADH + H+ (R00209, EC 1.2.1.104). Catalysed by pyruvate dehydrogenase E1 component subunit alpha: acoA (LA_2010); pyruvate dehydrogenase E1 component subunit beta: acoB (LA_2009); dihydrolipoyl dehydrogenase: lpd; pyruvate dehydrogenase E2 component (dihydrolipoyllysine-residue acetyltransferase): aceF (LA_2008).
* L-Cysteate <=> 3-Sulfopyruvate. L-Cysteate + 2-Oxoglutarate <=> 3-Sulfopyruvate + L-Glutamate (R02433, EC 2.6.1.1). Catalysed by aspartate aminotransferase: LA_2130.
* D-Alanine <=> D-Alanyl-D-alanine. ATP + 2 D-Alanine <=> ADP + Orthophosphate + D-Alanyl-D-alanine (R01150, EC 6.3.2.4). Catalysed by D-alanine-D-alanine ligase: ddlA (LA_2058), LA_2699.
* Pyruvate <=> Mercaptopyruvate. Mercaptopyruvate + Thioredoxin <=> Hydrogen sulfide + Pyruvate + Thioredoxin disulfide (R03105, EC 2.8.1.2). Catalysed by thiosulfate/3-mercaptopyruvate sulfurtransferase: sseA (LA_2947).
* 3-Sulfinylpyruvate <=> 3-Sulfino-L-alanine. 3-Sulfino-L-alanine + 2-Oxoglutarate <=> 3-Sulfinylpyruvate + L-Glutamate (R02619, EC 2.6.1.1). Catalysed by aspartate aminotransferase: LA_2130.
* L-Cysteine + [Enzyme]-cysteine <=> [Enzyme]-S-sulfanylcysteine. [Enzyme]-cysteine + L-Cysteine <=> [Enzyme]-S-sulfanylcysteine + L-Alanine (R07460, EC 2.8.1.7). Catalysed by cysteine desulfurase: nifS (LA_2269).
* Mercaptopyruvate <=> L-Cysteine. L-Cysteine + 2-Oxoglutarate <=> Mercaptopyruvate + Glutamate (R00896, EC 2.6.1.1). Catalysed by aspartate aminotransferase: LA_2130.
* Phosphoenolpyruvate <=> Pyruvate. Nucleoside triphosphate + Pyruvate <=> NDP + Phosphoenolpyruvate (R02320, EC 2.7.1.40). Catalysed by pyruvate kinase: pykF.
* Oxaloacetate <=> L-Aspartate. L-Aspartate + H2O + Oxygen <=> Oxaloacetate + Ammonia + Hydrogen peroxide (R00357, EC 1.4.3.16). Catalysed by L-aspartate oxidase: nadB.
* 2-Oxoglutarate <=> Succinyl-CoA. 2-Oxoglutarate + CoA + NAD+ <=> Succinyl-CoA + CO2 + NADH + H+ (R08549, EC 1.2.1.105). Catalysed by 2-oxoglutarate dehydrogenase E1 component: sucA; dihydrolipoyl dehydrogenase: lpd; 2-oxoglutarate dehydrogenase E2 component (dihydrolipoamide succinyltransferase): aceF.
* D-Glutamate <=> D-Glutamine. D-Glutamine + H2O <=> D-Glutamate + Ammonia (R01579, EC 3.5.1.2). Catalysed by phosphoribosylformylglycinamidine synthase subunit PurQ / glutaminase: purL.
* 4-Hydroxybutanoic acid <=> 4-Hydroxybutyryl-CoA. 4-Hydroxybutanoic acid + Acetyl-CoA <=> 4-Hydroxybutyryl-CoA + Acetate (R05336, EC 2.8.3.-). Catalysed by 4-hydroxybutyrate CoA-transferase: ach1 (LB_255).
* 2-Methylpropanoyl-CoA <=> 2-Methylprop-2-enoyl-CoA. 2-Methylpropanoyl-CoA + Acceptor <=> 2-Methylprop-2-enoyl-CoA + Reduced acceptor (R02661, EC 1.3.8.7). Catalysed by acyl-CoA dehydrogenase: LA_1130, caiA.
* (S)-3-Hydroxyisobutyrate <=> (S)-Methylmalonate semialdehyde. (S)-3-Hydroxyisobutyrate + NAD+ <=> (S)-Methylmalonate semialdehyde + NADH + H+ (R05066, EC 1.1.1.31). Catalysed by 3-hydroxyisobutyrate dehydrogenase: mmsB (LA_2054).
* (S)-Methylmalonate semialdehyde <=> Methylmalonate. (S)-Methylmalonate semialdehyde + NAD+ + H2O <=> Methylmalonate + NADH + H+ (R03869, EC 1.2.1.3). Catalysed by aldehyde dehydrogenase (NAD+): putA.
* 2-Phenylacetamide <=> Phenylacetic acid. 2-Phenylacetamide + H2O <=> Phenylacetic acid + Ammonia (R02540, EC 3.5.1.4). Catalysed by amidase: gatA (LA_1333).
* Itaconate <=> Itaconyl-CoA. ATP + Itaconate + CoA <=> ADP + Orthophosphate + Itaconyl-CoA (R02404, EC 6.2.1.5). Catalysed by succinyl-CoA synthetase alpha subunit: sucD; succinyl-CoA synthetase beta subunit: sucC.
* Glycerone phosphate <=> Methylglyoxal. Glycerone phosphate <=> Methylglyoxal + Orthophosphate (R01016, EC 4.2.3.3). Catalysed by methylglyoxal synthase: mgsA (LA_0909).
* GTP <=> GMP. GTP + H2O <=> GMP + Diphosphate (R00426, EC 3.6.1.9). Catalysed by nucleoside triphosphate diphosphatase: mazG.
* GTP <=> Guanosine 3'-diphosphate 5'-triphosphate. ATP + GTP <=> AMP + Guanosine 3'-diphosphate 5'-triphosphate (R00429, EC 2.7.6.5). Catalysed by GTP diphosphokinase / guanosine-3',5'-bis(diphosphate) 3'-diphosphatase: spoT (LA_3085).
* Guanosine 3'-diphosphate 5'-triphosphate <=> Guanosine 3',5'-bis(diphosphate). Guanosine 3'-diphosphate 5'-triphosphate + H2O <=> Guanosine 3',5'-bis(diphosphate) + Orthophosphate (R03409, EC 3.6.1.11, 3.6.1.40). Catalysed by exopolyphosphatase / guanosine-5'-triphosphate,3'-diphosphate pyrophosphatase: ppx (LA_2761).
* Guanosine 3',5'-bis(diphosphate) <=> GDP. Guanosine 3',5'-bis(diphosphate) + H2O <=> GDP + Diphosphate (R00336, EC 3.1.7.2). Catalysed by GTP diphosphokinase / guanosine-3',5'-bis(diphosphate) 3'-diphosphatase: spoT.
* GDP <=> GTP. GTP + Pyruvate <=> GDP + Phosphoenolpyruvate (R00430, EC 2.7.1.40). Catalysed by pyruvate kinase: pykF.
* GTP <=> 3',5'-Cyclic GMP. GTP <=> 3',5'-Cyclic GMP + Diphosphate (R00434, EC 4.6.1.1). Catalysed by adenylate cyclase: LA_0027, LA_0288, cyaA (LA_0565), LA_0993, cyaA (LA_1070), cyaA (LA_1184), LA_2536, cyaA (LA_2643), cyaA (LA_2834), cyaA (LA_2968), cyaA (LA_3234), LA_3286, LA_3843, LA_4008, LB_094, LB_118.
* Guanine <=> GMP. GMP + Diphosphate <=> Guanine + 5-Phospho-alpha-D-ribose 1-diphosphate (R01229, EC 2.4.2.8). Catalysed by hypoxanthine phosphoribosyltransferase: hpt (LA_4295).
* Xanthine <=> Xanthosine 5'-phosphate. Xanthosine 5'-phosphate + Diphosphate <=> Xanthine + 5-Phospho-alpha-D-ribose 1-diphosphate (R02142, EC 2.4.2.8). Catalysed by hypoxanthine phosphoribosyltransferase: hpt.
* Xanthosine 5'-phosphate <=> Xanthosine. Xanthosine 5'-phosphate + H2O <=> Xanthosine + Orthophosphate (R02719, EC 3.1.3.5). Catalysed by 5'/3'-nucleotidase: surE.
* Xanthosine <=> Xanthine. Xanthosine + Orthophosphate <=> Xanthine + alpha-D-Ribose 1-phosphate (R02297, EC 2.4.2.1). Catalysed by purine/pyrimidine-nucleoside phosphorylase: LA_0973.
* dGTP <=> dGMP. dGTP + H2O <=> dGMP + Diphosphate (R01855, EC 3.6.1.-). Catalysed by XTP/dITP diphosphohydrolase: LA_3666.
* dGTP <=> Deoxyguanosine. dGTP + H2O <=> Deoxyguanosine + Triphosphate (R01856, EC 3.1.5.1). Catalysed by dGTPase: dgt (LA_2274).
* Deoxyguanosine <=> dGMP. dGMP + H2O <=> Deoxyguanosine + Orthophosphate (R01968, EC 3.1.3.5). Catalysed by 5'/3'-nucleotidase: surE.
* Folinic acid <=> 5,10-Methenyltetrahydrofolate. ATP + Folinic acid + H+ <=> ADP + Orthophosphate + 5,10-Methenyltetrahydrofolate (R02301, EC 6.3.3.2). Catalysed by 5-formyltetrahydrofolate cyclo-ligase: LA_1247.
* Tetrahydrofolate <=> 10-Formyltetrahydrofolate. L-Methionyl-tRNA + 10-Formyltetrahydrofolate <=> Tetrahydrofolate + N-Formylmethionyl-tRNA (R03940, EC 2.1.2.9). Catalysed by methionyl-tRNA formyltransferase: LA_1596, fmt (LA_2396).
* Tetrahydrofolate <=> 5,10-Methenyltetrahydrofolate. 5'-Phosphoribosylglycinamide + 5,10-Methenyltetrahydrofolate + H2O <=> 5'-Phosphoribosyl-N-formylglycinamide + Tetrahydrofolate (R04326, EC 2.1.2.2). Catalysed by phosphoribosylglycinamide formyltransferase 1: purN.
* L-Methionine <=> Methanethiol. O-Acetyl-L-homoserine + Methanethiol <=> L-Methionine + Acetate (R00651, EC 2.5.1.49). Catalysed by O-acetylhomoserine (thiol)-lyase: met17 (LA_2062).
* Thiosulfate <=> Sulfite. Thiosulfate + Cyanide ion <=> Sulfite + Thiocyanate (R01931, EC 2.8.1.1). Catalysed by thiosulfate/3-mercaptopyruvate sulfurtransferase: sseA.
* Adenylyl sulfate <=> P1,P4-Bis(5'-adenosyl)tetraphosphate. Adenylyl sulfate + ATP <=> Sulfate + P1,P4-Bis(5'-adenosyl)tetraphosphate (R01618, EC 2.7.7.53). Catalysed by ATP adenylyltransferase: hit (LA_2044).
* Adenosine <=> Adenine. Adenosine + Orthophosphate <=> Adenine + alpha-D-Ribose 1-phosphate (R01561, EC 2.4.2.1). Catalysed by purine-nucleoside/S-methyl-5'-thioadenosine phosphorylase / adenosine deaminase: LA_2150; purine/pyrimidine-nucleoside phosphorylase: LA_0973.
* AMP <=> Adenine. AMP + Diphosphate <=> Adenine + 5-Phospho-alpha-D-ribose 1-diphosphate (R00190, EC 2.4.2.7). Catalysed by adenine phosphoribosyltransferase: apt (LB_176).
* P1,P4-Bis(5'-adenosyl)tetraphosphate <=> ADP. ADP + ATP <=> Orthophosphate + P1,P4-Bis(5'-adenosyl)tetraphosphate (R00126, EC 2.7.7.53). Catalysed by ATP adenylyltransferase: hit.
* ATP <=> AMP. ATP + H2O <=> AMP + Diphosphate (R00087, EC 3.6.1.9). Catalysed by nucleoside triphosphate diphosphatase: mazG.
* ATP <=> 3',5'-Cyclic AMP. ATP <=> 3',5'-Cyclic AMP + Diphosphate (R00089, EC 4.6.1.1). Catalysed by adenylate cyclase: LA_0027, LA_0288, cyaA, LA_0993, LA_2536, LA_3286, LA_3843, LA_4008, LB_094, LB_118.
* dATP <=> dADP. dATP + Pyruvate <=> dADP + Phosphoenolpyruvate (R01138, EC 2.7.1.40). Catalysed by pyruvate kinase: pykF.
* dADP <=> dAMP. ATP + dAMP <=> ADP + dADP (R01547, EC 2.7.4.3). Catalysed by adenylate kinase: adk.
* dAMP <=> Deoxyadenosine. dAMP + H2O <=> Deoxyadenosine + Orthophosphate (R02088, EC 3.1.3.5). Catalysed by 5'/3'-nucleotidase: surE.
* Cob(I)yrinate a,c diamide <=> Adenosyl cobyrinate a,c diamide. Cob(I)yrinate a,c diamide + ATP <=> Adenosyl cobyrinate a,c diamide + Triphosphate (R05220, EC 2.5.1.17). Catalysed by cob(I)alamin adenosyltransferase: LA_2415; cob(I)alamin adenosyltransferase: btuR.
* 1-(5'-Phosphoribosyl)-5-amino-4-imidazolecarboxamide <=> 5-Amino-4-imidazolecarboxyamide. 1-(5'-Phosphoribosyl)-5-amino-4-imidazolecarboxamide + Diphosphate <=> 5-Amino-4-imidazolecarboxyamide + 5-Phospho-alpha-D-ribose 1-diphosphate (R04378, EC 2.4.2.7). Catalysed by adenine phosphoribosyltransferase: apt.
* IMP <=> Hypoxanthine. IMP + Diphosphate <=> Hypoxanthine + 5-Phospho-alpha-D-ribose 1-diphosphate (R01132, EC 2.4.2.8). Catalysed by hypoxanthine phosphoribosyltransferase: hpt.
* Dimethylallyl diphosphate <=> tRNA containing 6-isopentenyladenosine. Dimethylallyl diphosphate + tRNA adenine <=> Diphosphate + tRNA containing 6-isopentenyladenosine (R01122, EC 2.5.1.75). Catalysed by tRNA dimethylallyltransferase: miaA (LA_1516).
* 3-Methyl-2-oxobutanoic acid <=> L-Valine. L-Valine + Pyruvate <=> 3-Methyl-2-oxobutanoic acid + L-Alanine (R01215, EC 2.6.1.66). Catalysed by valine--pyruvate aminotransferase: LA_0171.
* D-Fructose 1-phosphate <=> Glycerone phosphate. D-Fructose 1-phosphate <=> Glycerone phosphate + D-Glyceraldehyde (R02568, EC 4.1.2.13). Catalysed by fructose-bisphosphate aldolase, class I: fbaB.
* D-Fructose <=> D-Fructose 1-phosphate. Protein N(pi)-phospho-L-histidine + D-Fructose <=> Protein histidine + D-Fructose 1-phosphate (R03232, EC 2.7.1.202). Catalysed by fructose PTS system EIIA component: ptsN (LA_0632).
* beta-D-Glucose <=> beta-D-Glucose 6-phosphate. ATP + beta-D-Glucose <=> ADP + beta-D-Glucose 6-phosphate (R01600, EC 2.7.1.2). Catalysed by glucokinase: nagC.
* alpha-D-Glucose <=> Dextrin. Dextrin + H2O <=> D-Glucose + Dextrin (R01791, EC 3.2.1.10). Catalysed by oligo-1,6-glucosidase: amyA (LA_1466).
* CTP <=> CMP. CTP + H2O <=> CMP + Diphosphate (R00515, EC 3.6.1.9, 3.6.1.-). Catalysed by nucleoside triphosphate diphosphatase: mazG; nucleoside triphosphate pyrophosphatase: maf (LA_0017).
* CMP <=> Cytidine. CMP + H2O <=> Cytidine + Orthophosphate (R00511, EC 3.1.3.5). Catalysed by 5'/3'-nucleotidase: surE.
* Uracil <=> Cytosine. Cytosine + H2O <=> Uracil + Ammonia (R00974, EC 3.5.4.1). Catalysed by cytosine/creatinine deaminase: cumB (LA_4330).
* Cytidine <=> Cytosine. Cytidine + Orthophosphate <=> Cytosine + alpha-D-Ribose 1-phosphate (R02296, EC 2.4.2.2). Catalysed by purine/pyrimidine-nucleoside phosphorylase: LA_0973.
* CDP <=> CMP. ATP + CMP <=> ADP + CDP (R00512, EC 2.7.4.25). Catalysed by CMP/dCMP kinase: cmk (LA_1259).
* dCTP <=> dUTP. dCTP + H2O <=> dUTP + Ammonia (R02325, EC 3.5.4.13). Catalysed by dCTP deaminase: dcd (LA_0072).
* dUDP <=> dUMP. ATP + dUMP <=> ADP + dUDP (R02098, EC 2.7.4.9). Catalysed by dTMP kinase: tmk.
* L-Lysine <=> (3S)-3,6-Diaminohexanoate (R00461, EC 5.4.3.2). Catalysed by lysine 2,3-aminomutase: kamA (LA_2701), kamA (LB_298).
* L-Serine <=> 5,10-Methylenetetrahydromethanopterin. L-Serine + 5,6,7,8-Tetrahydromethanopterin <=> 5,10-Methylenetetrahydromethanopterin + Glycine + H2O (R09099, EC 2.1.2.1). Catalysed by glycine hydroxymethyltransferase: glyA.
* Chitobiose <=> N-Acetyl-D-glucosamine. Chitobiose + H2O <=> 2 N-Acetyl-D-glucosamine (R00022, EC 3.2.1.52). Catalysed by beta-N-acetylhexosaminidase: bglX (LA_2561).
* Uroporphyrinogen I <=> Coproporphyrinogen I. Uroporphyrinogen I <=> Coproporphyrinogen I + 4 CO2 (R04972, EC 4.1.1.37). Catalysed by uroporphyrinogen decarboxylase: hemE.
* Heme <=> Heme O. Heme + H2O + trans,trans-Farnesyl diphosphate <=> Heme O + Diphosphate (R07411, EC 2.5.1.141). Catalysed by heme o synthase: cyoE (LA_0237).
* Heme O <=> Heme A. Heme O + H2O + 2 Acceptor <=> Heme A + 2 Reduced acceptor (R07412, EC 1.17.99.9). Catalysed by heme a synthase: ctaA (LA_0238).
* Heme <=> Biliverdin. Heme + 6 Reduced ferredoxin + 3 Oxygen + 6 H+ <=> Biliverdin + Fe2+ + CO + 6 Oxidized ferredoxin + 3 H2O (R11579, EC 1.14.15.20). Catalysed by heme oxygenase (biliverdin-producing, ferredoxin): LB_186.
* Hydroxyproline <=> L-1-Pyrroline-3-hydroxy-5-carboxylate. Hydroxyproline + NAD+ <=> L-1-Pyrroline-3-hydroxy-5-carboxylate + NADH + H+ (R03291, EC 1.5.1.2). Catalysed by pyrroline-5-carboxylate reductase: proC.
* Hydroxyproline <=> L-1-Pyrroline-3-hydroxy-5-carboxylate. Hydroxyproline + NADP+ <=> L-1-Pyrroline-3-hydroxy-5-carboxylate + NADPH + H+ (R03293, EC 1.5.1.2). Catalysed by pyrroline-5-carboxylate reductase: proC.
* alpha-D-Ribose 1-phosphate <=> D-Ribose 5-phosphate (R01057, EC 5.4.2.2). Catalysed by phosphoglucomutase: manB.
* UMP <=> UTP. UTP + H2O <=> UMP + Diphosphate (R00662, EC 3.6.1.9, 3.6.1.-). Catalysed by nucleoside triphosphate diphosphatase: mazG; nucleoside triphosphate pyrophosphatase: maf.
* UMP <=> Uridine. UMP + H2O <=> Uridine + Orthophosphate (R00963, EC 3.1.3.5). Catalysed by 5'/3'-nucleotidase: surE.
* Thiamin diphosphate <=> Thiamin monophosphate. Thiamin diphosphate + H2O <=> Thiamin monophosphate + Orthophosphate (R00615, EC 3.6.1.-). Catalysed by ribosome biogenesis GTPase / thiamine phosphate phosphatase: LA_0134, LA_3997.
* Thiamin diphosphate <=> Thiamin triphosphate. Thiamin diphosphate + ADP <=> Thiamin triphosphate + AMP (R11319, EC 2.7.4.3). Catalysed by adenylate kinase: adk.
* Inositol 1-phosphate <=> myo-Inositol. Inositol 1-phosphate + H2O <=> myo-Inositol + Orthophosphate (R01185, EC 3.1.3.25). Catalysed by myo-inositol-1(or 4)-monophosphatase: suhB, cysQ.
* 2-Polyprenyl-6-methoxy-1,4-benzoquinone <=> 2-Polyprenyl-3-methyl-6-methoxy-1,4-benzoquinone. 2-Polyprenyl-6-methoxy-1,4-benzoquinone + S-Adenosyl-L-methionine <=> 2-Polyprenyl-3-methyl-6-methoxy-1,4-benzoquinone + S-Adenosyl-L-homocysteine (R08774). Catalysed by demethylmenaquinone methyltransferase / 2-methoxy-6-polyprenyl-1,4-benzoquinol methylase: ubiE.
* meso-2,6-Diaminoheptanedioate <=> UDP-N-acetylmuramoyl-L-alanyl-gamma-D-glutamyl-meso-2,6-diaminopimelate. ATP + UDP-N-acetylmuramoyl-L-alanyl-D-glutamate + meso-2,6-Diaminoheptanedioate <=> ADP + Orthophosphate + UDP-N-acetylmuramoyl-L-alanyl-gamma-D-glutamyl-meso-2,6-diaminopimelate (R02788, EC 6.3.2.13). Catalysed by UDP-N-acetylmuramoyl-L-alanyl-D-glutamate--2,6-diaminopimelate ligase: murE (LA_2047).
* UDP-N-acetylmuramoyl-L-alanyl-gamma-D-glutamyl-meso-2,6-diaminopimelate <=> UDP-N-acetylmuramoyl-L-alanyl-D-glutamyl-6-carboxy-L-lysyl-D-alanyl-D-alanine. ATP + UDP-N-acetylmuramoyl-L-alanyl-gamma-D-glutamyl-meso-2,6-diaminopimelate + D-Alanyl-D-alanine <=> ADP + Orthophosphate + UDP-N-acetylmuramoyl-L-alanyl-D-glutamyl-6-carboxy-L-lysyl-D-alanyl-D-alanine (R04617, EC 6.3.2.10). Catalysed by UDP-N-acetylmuramoyl-tripeptide--D-alanyl-D-alanine ligase: murF (LA_1464).
* UDP-N-acetylmuramoyl-L-alanyl-D-glutamyl-6-carboxy-L-lysyl-D-alanyl-D-alanine <=> Undecaprenyl-diphospho-N-acetylmuramoyl-L-alanyl-D-glutamyl-meso-2,6-diaminopimeloyl-D-alanyl-D-alanine. UDP-N-acetylmuramoyl-L-alanyl-D-glutamyl-6-carboxy-L-lysyl-D-alanyl-D-alanine + di-trans,poly-cis-Undecaprenyl phosphate <=> UMP + Undecaprenyl-diphospho-N-acetylmuramoyl-L-alanyl-D-glutamyl-meso-2,6-diaminopimeloyl-D-alanyl-D-alanine (R05630, EC 2.7.8.13). Catalysed by phospho-N-acetylmuramoyl-pentapeptide-transferase: rfe (LA_2048).
* Undecaprenyl-diphospho-N-acetylmuramoyl-L-alanyl-D-glutamyl-meso-2,6-diaminopimeloyl-D-alanyl-D-alanine <=> Undecaprenyl-diphospho-N-acetylmuramoyl-(N-acetylglucosamine)-L-alanyl-D-glutamyl-meso-2,6-diaminopimeloyl-D-alanyl-D-alanine. Undecaprenyl-diphospho-N-acetylmuramoyl-L-alanyl-D-glutamyl-meso-2,6-diaminopimeloyl-D-alanyl-D-alanine + UDP-N-acetyl-alpha-D-glucosamine <=> Undecaprenyl-diphospho-N-acetylmuramoyl-(N-acetylglucosamine)-L-alanyl-D-glutamyl-meso-2,6-diaminopimeloyl-D-alanyl-D-alanine + UDP (R05032, EC 2.4.1.227). Catalysed by UDP-N-acetylglucosamine--N-acetylmuramyl-(pentapeptide) pyrophosphoryl-undecaprenol N-acetylglucosamine transferase: murG (LA_2050).
* UDP-glucose <=> D-Glucose 1-phosphate. UDP-glucose + H2O <=> UMP + D-Glucose 1-phosphate (R00287, EC 3.6.1.9). Catalysed by nucleoside triphosphate diphosphatase: mazG.
* Sucrose <=> D-Glucose + D-Fructose. Sucrose + H2O <=> D-Fructose + D-Glucose (R00801, EC 3.2.1.10). Catalysed by oligo-1,6-glucosidase: amyA.
* D-Glucuronolactone <=> D-Glucarate. D-Glucuronolactone + NAD+ + 2 H2O <=> D-Glucarate + NADH + H+ (R02957, EC 1.2.1.3). Catalysed by aldehyde dehydrogenase (NAD+): putA.
* 5-Dehydro-4-deoxy-D-glucarate <=> 2-Hydroxy-3-oxopropanoate. 5-Dehydro-4-deoxy-D-glucarate <=> Pyruvate + 2-Hydroxy-3-oxopropanoate (R02754, EC 4.1.2.20). Catalysed by 2-dehydro-3-deoxyglucarate aldolase: hpcH.
* O-Succinyl-L-homoserine <=> 2-Oxobutanoate. O-Succinyl-L-homoserine + H2O <=> 2-Oxobutanoate + Succinate + Ammonia (R00999, EC 2.5.1.48). Catalysed by cystathionine gamma-synthase: metC.
* O-Succinyl-L-homoserine <=> L-Homocysteine. O-Succinyl-L-homoserine + Hydrogen sulfide <=> L-Homocysteine + Succinate (R01288, EC 2.5.1.48). Catalysed by cystathionine gamma-synthase: metC.
* Indole-3-acetaldehyde <=> Indole-3-acetate. Indole-3-acetaldehyde + NAD+ + H2O <=> Indole-3-acetate + NADH + H+ (R02678, EC 1.2.1.3). Catalysed by aldehyde dehydrogenase (NAD+): putA.
* (Indol-3-yl)acetamide <=> Indole-3-acetate. (Indol-3-yl)acetamide + H2O <=> Indole-3-acetate + Ammonia (R03096, EC 3.5.1.4). Catalysed by amidase: gatA.
* 4-Hydroxybenzoyl-CoA <=> 4-Hydroxybenzoate. 4-Hydroxybenzoyl-CoA + H2O <=> 4-Hydroxybenzoate + CoA (R01301, EC 3.1.2.23). Catalysed by 4-hydroxybenzoyl-CoA thioesterase: LA_3529.
* 3-Hydroxyanthranilate <=> Cinnavalininate. 2 3-Hydroxyanthranilate + 4 Oxygen <=> Cinnavalininate + 2 Superoxide + 2 Hydrogen peroxide + 2 H+ (R02670, EC 1.11.1.6). Catalysed by catalase: katE (LA_1859).
* Nicotinate D-ribonucleotide <=> Deamino-NAD+. Deamino-NAD+ + H2O <=> AMP + Nicotinate D-ribonucleotide (R03004, EC 3.6.1.9). Catalysed by nucleoside triphosphate diphosphatase: mazG.
* Nicotinate D-ribonucleotide <=> Nicotinate D-ribonucleoside. Nicotinate D-ribonucleotide + H2O <=> Nicotinate D-ribonucleoside + Orthophosphate (R03346, EC 3.1.3.5). Catalysed by 5'/3'-nucleotidase: surE.
* NAD+ <=> Nicotinamide. NAD+ + Histone N6-acetyl-L-lysine + H2O <=> Nicotinamide + Histone-L-lysine + O-Acetyl-ADP-ribose + H+ (R10633, EC 2.3.1.286). Catalysed by NAD-dependent protein deacetylase/lipoamidase: sir2 (LA_2253).
* NAD+ <=> Nicotinamide. NAD+ + Protein N6-acetyl-L-lysine + H2O <=> Nicotinamide + Protein lysine + O-Acetyl-ADP-ribose + H+ (R10634, EC 2.3.1.286). Catalysed by NAD-dependent protein deacetylase/lipoamidase: sir2.
* NAD+ <=> NADP+. NADPH + NAD+ + H+ <=> NADP+ + NADH + H+ (R13176, EC 7.1.1.1). Catalysed by proton-translocating NAD(P)+ transhydrogenase subunit alpha: pntA (LA_0052), LA_0334; proton-translocating NAD(P)+ transhydrogenase subunit beta: pntB (LA_0335).
* dGDP <=> dGTP. dGTP + Pyruvate <=> dGDP + Phosphoenolpyruvate (R01858, EC 2.7.1.40). Catalysed by pyruvate kinase: pykF.
* dGDP <=> dGMP. ATP + dGMP <=> ADP + dGDP (R02090, EC 2.7.4.8). Catalysed by guanylate kinase: gmk.
* dCDP <=> dCMP. ATP + dCMP <=> ADP + dCDP (R01665, EC 2.7.4.25). Catalysed by CMP/dCMP kinase: cmk.
